Microcystis_aeruginosa_PCC_9701_net_KBase_model (jackmeersman/ComputationalBiologyResearch): Glycerolipid metabolism
Organism: Microcystis aeruginosa PCC 9701
3 reactions and 4 genes.
The model file names no subsystems; reactions are grouped by the subsystem or pathway that their identifiers have in BiGG, VMH, KEGG or MetaCyc, so a group may be only a fragment of its pathway.

1. glycerol NAD 2 oxidoreductase, EC 1.1.1.6
   NAD + Glycerol ⇌ NADH + H+ + Glycerone  (cytosol_0)
   Genes: ((kb|g.27461.CDS.2164)) or ((kb|g.27461.CDS.2164))

2. Glycerol:NAD+ oxidoreductase, EC 1.1.1.-, 1.1.1.1, 1.1.1.21
   NAD + Glycerol ⇌ NADH + H+ + D-Glyceraldehyde  (cytosol_0)
   Genes: kb|g.27461.CDS.1802 or kb|g.27461.CDS.253

3. D-Glyceraldehyde:NAD+ oxidoreductase, EC 1.2.1.3
   H2O + NAD + D-Glyceraldehyde → NADH + 2 H+ + Glycerate  (cytosol_0)
   Genes: kb|g.27461.CDS.1303

Genes: kb|g.27461.CDS.2164, kb|g.27461.CDS.1802, kb|g.27461.CDS.253, kb|g.27461.CDS.1303